Folate metabolism in Prevotella melaninogenica ATCC 25845
Subsystem of AGORA2 Prevotella melaninogenica ATCC 25845, a genome-scale metabolic model of Prevotella melaninogenica ATCC 25845, version 2.01. It holds 30 reactions and 26 genes.
Reactions are grouped by the subsystem they have in other AGORA2 strains.

1. 4-amino-4-deoxychorismate synthase (ADCS), EC 2.6.1.85
   chorismate + L-glutamine => 4-amino-4-deoxychorismate + L-glutamate  (cytoplasm)
   Genes: 553174.6.20_22.peg or 553174.6.911_21.peg
   MetaNetX MNXR30623

2. 4-aminobenzoate synthase (ADCL), EC 4.1.3.38
   4-amino-4-deoxychorismate => 4-Aminobenzoate + H+ + Pyruvate  (cytoplasm)
   Genes: 553174.6.19.peg
   MetaNetX MNXR467

3. dihydropteroate synthase (DHPS), EC 2.5.1.15
   2-Amino-4-hydroxy-6-hydroxymethyl-7,8-dihydropteridine + 4-Aminobenzoate => Dihydropteroate + H2O  (cytoplasm)
   Genes: g.2241.peg.297
   MetaNetX MNXR1587

4. dihydrofolate synthase (DHFS), EC 6.3.2.12
   ATP + Dihydropteroate + L-glutamate => ADP + 7,8-Dihydrofolate + H+ + phosphate  (cytoplasm)
   Genes: 553174.6.2228_11_19.peg
   MetaNetX MNXR32670

5. dihydrofolate reductase (DHFOR2), EC 1.5.1.3
   7,8-Dihydrofolate + NADP+ <=> Folate + NADPH  (cytoplasm)
   Genes: g.2241.peg.797
   MetaNetX MNXR2269

6. Dihydrofolate Reductase (DHFR), EC 1.5.1.3
   7,8-Dihydrofolate + H+ + NADPH <=> NADP+ + 5,6,7,8-Tetrahydrofolate  (cytoplasm)
   Genes: 553174.6.1789_12.peg
   Rhea 15012; KEGG R00939; MetaNetX MNXR97401

7. Folylpolyglutamate Synthetase (FPGS), EC 6.3.2.17
   ATP + 4 L-glutamate + 5,6,7,8-Tetrahydrofolate => pentaglutamyl folate (THF) + ADP + 3 H2O + H+ + phosphate  (cytoplasm)
   Genes: 553174.3.peg.1675

8. TetrahydrofolateL-glutamate gamma-ligase (ADP-forming) (FPGS_tm), EC 6.3.2.17
   ATP + L-glutamate + 5,6,7,8-Tetrahydrofolate => ADP + H+ + phosphate + Tetrahydrofolyl-[Glu](2)  (cytoplasm)
   Genes: 553174.6.2228_11_19.peg
   MetaNetX MNXR82872

9. Formate-Tetrahydrofolate Ligase (FTHFL), EC 6.3.2.17
   ATP + Formate + 5,6,7,8-Tetrahydrofolate => 10-Formyltetrahydrofolate + ADP + phosphate  (cytoplasm)
   Genes: g.2241.peg.702
   MetaNetX MNXR2319

10. Folylpolyglutamate Synthetase (10Fthf) (FPGS7), EC 6.3.2.17
   10-Formyltetrahydrofolate + ATP + 4 L-glutamate => 10-formyltetrahydrofolate-[Glu](5) + ADP + 3 H2O + H+ + phosphate  (cytoplasm)
   Genes: g.2241.peg.1920 and g.2241.peg.1920
   MetaNetX MNXR81305

11. Methenyltetrahydrofolate Cyclohydrolase (MTHFC), EC 3.5.4.9
   H2O + 5,10-Methenyltetrahydrofolate <=> 10-Formyltetrahydrofolate + H+  (cytoplasm)
   Genes: g.2241.peg.702 or (g.2241.peg.2333 and g.2241.peg.2333)
   Rhea 23703; KEGG R01655; MetaNetX MNXR101748

12. Glutamate formiminotransferase (EC 2.1.2.5) @ Glutamate formyltransferase (GLUFORT)
   5-Formiminotetrahydrofolate + L-glutamate <=> N-Formimidoyl-L-glutamate + H+ + 5,6,7,8-Tetrahydrofolate  (cytoplasm)
   Genes: g.2241.peg.314 or g.2241.peg.2125
   MetaNetX MNXR32839

13. dihydropteroate synthase (DHPS2), EC 2.5.1.15
   4-Aminobenzoate + 6-hydroxymethyl-dihydropterin pyrophosphate => Dihydropteroate + Diphosphate  (cytoplasm)
   Genes: 553174.3.peg.401

14. dihydropteroate synthase (FOLD3), EC 2.5.1.15
   2-Amino-4-hydroxy-6-hydroxymethyl-7,8-dihydropteridine diphosphate + 4-Aminobenzoate => Dihydropteroate + Diphosphate  (cytoplasm)
   Genes: 553174.6.1196.peg
   MetaNetX MNXR69004

15. alkaline phosphatase (Dihydroneopterin) (AKP1), EC 3.1.3.1
   7,8-dihydroneopterin 3-triphosphate(4-) + 3 H2O => Dihydroneopterin + 2 H+ + 3 phosphate  (cytoplasm)
   Genes: g.2241.peg.21
   MetaNetX MNXR603

16. dihydroneopterin aldolase (DHNPA), EC 4.1.2.25
   Dihydroneopterin => 2-Amino-4-hydroxy-6-hydroxymethyl-7,8-dihydropteridine + glycolaldehyde  (cytoplasm)
   Genes: 553174.6.2384_7.peg
   MetaNetX MNXR1567

17. 2-amino-4-hydroxy-6-hydroxymethyldihydropteridine diphosphokinase (HPPK), EC 2.7.6.3
   2-Amino-4-hydroxy-6-hydroxymethyl-7,8-dihydropteridine + ATP => 2-Amino-4-hydroxy-6-hydroxymethyl-7,8-dihydropteridine diphosphate + AMP + H+  (cytoplasm)
   Genes: 553174.6.482.peg or 553174.6.873.peg
   MetaNetX MNXR55638

18. dihydroneopterin aldolase (DHNPA2), EC 4.1.2.25
   Dihydroneopterin => 6-hydroxymethyl dihydropterin + glycolaldehyde  (cytoplasm)
   Genes: 553174.3.peg.946

19. 6-hydroxymethyl-dihydropterin pyrophosphokinase (HPPK2), EC 2.7.6.3
   6-hydroxymethyl dihydropterin + ATP => 6-hydroxymethyl-dihydropterin pyrophosphate + AMP + H+  (cytoplasm)
   Genes: 553174.3.peg.1251 or 553174.3.peg.2209

20. Meso-diaminopimelate D-dehydrogenase (DAPMDH), EC 1.4.1.16
   meso-2,6-Diaminoheptanedioate + H2O + NADP+ <=> H+ + L-2-Amino-6-oxopimelate + NADPH + Ammonium  (cytoplasm)
   Genes: 553174.6.1492.peg
   MetaNetX MNXR93769

21. Dihydroneopterin triphosphate pyrophosphatase (DNTPPA), EC 3.6.1.-
   7,8-dihydroneopterin 3-triphosphate(4-) + H2O => Dihydroneopterin monophosphate + H+ + Diphosphate  (cytoplasm)
   MetaNetX MNXR1717

22. Dihydroneopterin monophosphate dephosphorylase (DNMPPA), EC 3.6.1.-
   Dihydroneopterin monophosphate + H2O => Dihydroneopterin + phosphate  (cytoplasm)
   MetaNetX MNXR1716

23. formimidoyltransferase cyclodeaminase (FTCD), EC 4.3.1.4
   5-Formiminotetrahydrofolate + 2 H+ => 5,10-Methenyltetrahydrofolate + Ammonium  (cytoplasm)

24. Methylenetetrahydrofolate Dehydrogenase (NADP) (MTHFD), EC 1.5.1.5
   5,10-Methylenetetrahydrofolate + NADP+ <=> 5,10-Methenyltetrahydrofolate + NADPH  (cytoplasm)
   Genes: g.2241.peg.2333 and g.2241.peg.2333
   Rhea 22815; KEGG R01220; MetaNetX MNXR101749

25. 5-Formethyltetrahydrofolate Cyclo-Ligase (FTHFCL), EC 6.3.3.2
   5-formyltetrahydrofolate(2-) + ATP => ADP + 5,10-Methenyltetrahydrofolate + phosphate  (cytoplasm)
   Genes: g.2241.peg.1628
   Rhea 10491; KEGG R02301; MetaNetX MNXR99668

26. methylenetetrahydrofolate reductase NADPH2 (METFR), EC 1.5.1.20
   5-Methyltetrahydrofolate + NADP+ <=> 2 H+ + 5,10-Methylenetetrahydrofolate + NADPH  (cytoplasm)
   Genes: g.2241.peg.1133
   MetaNetX MNXR3645

27. GTP 7, 8-8, 9-Dihydrolase (r0120), EC 3.5.4.16
   GTP + H2O => Formamidopyrimidine nucleoside triphosphate  (cytoplasm)
   Genes: g.2241.peg.1395
   MetaNetX MNXR2834

28. Formamidopyrimidine Nucleoside Triphosphate 7, 8-8, 9-Dihydrolase (r0775), EC 3.5.4.16
   Formamidopyrimidine nucleoside triphosphate + H2O => 2,5-Diaminopyrimidine nucleoside triphosphate + Formate + H+  (cytoplasm)
   Genes: g.2241.peg.1395
   MetaNetX MNXR85297

29. GTP 7, 8-8, 9-Dihydrolase (r0777), EC 3.5.4.16
   2,5-Diaminopyrimidine nucleoside triphosphate => 2,5-Diamino-6-(5-triphosphoryl-3,4-trihydroxy-2-oxopentyl)- amino-4-oxopyrimidine  (cytoplasm)
   Genes: g.2241.peg.1395
   MetaNetX MNXR74388

30. 2-Amino-4-Hydroxy-6- (Erythro-1, 2, 3-Trihydroxypropyl) Dihydropteridine Triphosphate 7, 8-8, 9-Dihydrolase (r0708), EC 3.5.4.16
   7,8-dihydroneopterin 3-triphosphate(4-) + H2O => 2,5-Diamino-6-(5-triphosphoryl-3,4-trihydroxy-2-oxopentyl)- amino-4-oxopyrimidine  (cytoplasm)
   Genes: g.2241.peg.1395
   MetaNetX MNXR74304

Genes: 553174.6.19.peg, 553174.6.20_22.peg, 553174.6.911_21.peg, g.2241.peg.21, 553174.6.1492.peg, g.2241.peg.797, 553174.6.1789_12.peg, 553174.6.2228_11_19.peg, 553174.6.2384_7.peg, 553174.3.peg.946, g.2241.peg.297, 553174.3.peg.401, 553174.6.1196.peg, 553174.3.peg.1675, g.2241.peg.1920, g.2241.peg.1628, g.2241.peg.702, g.2241.peg.314, g.2241.peg.2125, 553174.6.482.peg, 553174.6.873.peg, 553174.3.peg.1251, 553174.3.peg.2209, g.2241.peg.1133, g.2241.peg.2333, g.2241.peg.1395